Hyphomicrobium-nitrativorans (paromita98/RECONSTRUCTION-OF-GENOME-SCALE-METABOLIC-MODEL): ammonia oxidation II (anaerobic)
Organism: Hyphomicrobium nitrativorans
4 reactions and 1 gene.

1. nitric-oxide:ferricytochrome-c oxidoreductase, EC 1.7.2.1, 1.9.3.2
   2 H+ [cytosol] + Cytochrome c2+ [cytosol] + Nitrite [extracellular space] => Cytochrome c3+ [cytosol] + H2O [extracellular space] + NO [extracellular space]
   Genes: NC_022997_1_2719351_2720475

2. nitric-oxide:ferricytochrome-c2 oxidoreductase, EC 1.7.2.1, 1.9.3.2
   2 H+ + Nitrite + Ferrocytochrome c2 => H2O + Ferricytochrome c2 + NO  (cytosol)
   Genes: NC_022997_1_2719351_2720475

3. nitric-oxide:oxidized azurin oxidoreductase, EC 1.7.2.1, 1.9.3.2
   2 H+ + Nitrite + Reduced azurin => H2O + NO + Oxidized azurin  (cytosol)
   Genes: NC_022997_1_2719351_2720475

4. Nitrite reductase (NO forming), EC 1.7.2.1, 1.9.3.2
   2 H+ + Cytochrome c2+ + Nitrite => H2O + Cytochrome c3+ + NO  (cytosol)
   Genes: NC_022997_1_2719351_2720475